Fructose and mannose metabolism in Escherichia coli 042
Subsystem of Escherichia coli 042 (maitevs/proyecto_redes), a genome-scale metabolic model of Escherichia coli 042. It holds 15 reactions and 26 genes.
The model file names no subsystems; reactions are grouped by the subsystem or pathway that their identifiers have in BiGG, VMH, KEGG or MetaCyc, so a group may be only a fragment of its pathway.

reaction | equation | compartment | EC | gene rule | PMID
Fructose-2, 6-Bisphosphate 2-Phosphatase | Beta-D-fructofuranose 2,6-bisphosphate(4-) + Water -> D-Fructose 6-phosphate + Hydrogenphosphate | cytosol | 3.1.3.46 | EC042_RS23025 or EC042_RS02715 | -
ADP:D-fructose-6-phosphate 1-phosphotransferase | ADP + D-Fructose 6-phosphate <-> AMP + D-Fructose 1,6-bisphosphate + Proton | cytosol | - | EC042_RS25355 or WP_000350265.1 or WP_000621643.1 or WP_001309865.1 or EC042_RS22000 | -
Fucokinase | ATP-energy + L-fucose -> ADP + L-Fucose 1-phosphate + Proton | cytosol | 2.7.1.52 | WP_000091263.1 or EC042_RS12860 | -
GDP-L-Fucose Synthase | GDP-4-dehydro-6-deoxy-alpha-D-mannose(2-) + Proton + Nicotinamide adenine dinucleotide phosphate - reduced -> GDP-L-fucose(2-) + Nicotinamide adenine dinucleotide phosphate | cytosol | 1.1.1.271 | EC042_RS12260 | -
Alpha-galactosidase (EC 3.2.1.22) | Water + Mannotriose (beta-1,4) <-> D-Galactose + Melibiose | cytosol | - | EC042_RS23955 | -
L-sorbose 1-phosphate reductase | Nicotinamide adenine dinucleotide phosphate - reduced + L-Sorbose 1-phosphate + Proton <-> Nicotinamide adenine dinucleotide phosphate + D-Sorbitol 6-phosphate | cytosol | - | EC042_RS23435 | -
Mannitol 1 phosphatase | Water + D-Mannitol 1-phosphate -> D-Mannitol + Hydrogenphosphate | cytosol | - | EC042_RS05585 | -
D-Fructose 2-phosphate phosphatase | Water + Beta-D-fructose 2-phosphate <-> Hydrogenphosphate + D-Fructose | cytosol | - | WP_001309561.1 | -
Ketohexokinase | ATP-energy + D-Fructose -> ADP + D-Fructose 1-phosphate + Proton | cytosol | 2.7.1.3 | EC042_RS23190 | -
D-Fructose 1-Phosphate D-Glyceraldehyde-3-Phosphate-Lyase | D-Fructose 1-phosphate <-> Dihydroxyacetone phosphate + D-Glyceraldehyde | cytosol | 4.1.2.13 | EC042_RS16740 or WP_000440775.1 | -
Triokinase | ATP-energy + D-Glyceraldehyde -> ADP + Glyceraldehyde 3-phosphate + Proton | cytosol | 2.7.1.28 | WP_001586750.1 or EC042_RS02890 | -
ATP:erythritol 4-phosphotransferase | ATP-energy + Erythritol <-> ADP + D-Erythritol 4-phosphate + Proton | cytosol | - | EC042_RS22945 or WP_000136788.1 | -
Salicylaldehyde:NAD+ oxidoreductase | Water + Nicotinamide adenine dinucleotide + Salicylaldehyde <-> 2 Proton + Nicotinamide adenine dinucleotide - reduced + Salicylic acid, o-Hydroxybenzoic acid | cytosol | - | WP_000799946.1 or EC042_RS19695 or WP_001289165.1 | -
ATP:D-allose 6-phosphotransferase | D-Allose + ATP-energy <-> ADP + D-Allose 6-phosphate + Proton | cytosol | - | WP_000291249.1 | -
Alpha-D-mannosyl-3-phosphoglycerate phosphohydrolase | Water + 2-(alpha-D-mannosyl)-3-phosphoglycerate <-> Hydrogenphosphate + 2(alpha-D-mannosyl)-D-glycerate | cytosol | - | WP_001305595.1 | -